# Cardiolipin Biosynthesis CL(11:0/11:0/i-21:0/i-24:0) (SMP0182965, PW184657)

Organism: Homo sapiens
Category: Metabolite Pathway / Metabolic

## Reactions among these elements
1. Dihydroxyacetone phosphate + NADH => Glycerol 3-phosphate + NAD; catalysed by Glycerol-3-phosphate dehydrogenase [NAD(+)], cytoplasmic (GPD1)

## Proteins
Glycerol-3-phosphate dehydrogenase [NAD(+)], cytoplasmic (GPD1, P21695); 1-Acyl-sn-glycerol-3-phosphate acyltransferase epsilon (AGPAT5, Q9NUQ2); Phosphatidate cytidylyltransferase 2 (CDS2, O95674); CDP-diacylglycerol--glycerol-3-phosphate 3-phosphatidyltransferase, mitochondrial (PGS1, Q32NB8); Phosphatidylglycerophosphatase and protein-tyrosine phosphatase 1 (PTPMT1, Q8WUK0); Cardiolipin synthase (CRLS1, Q9UJA2); Glycerol-3-phosphate acyltransferase

## Genes in the diagram
GPAM

## Metabolites
CDP-DG(i-21:0/i-24:0); Coenzyme A; Cytidine monophosphate; Cytidine triphosphate; Dihydroxyacetone phosphate; Glycerol 3-phosphate; Hydrogen Ion; NAD; NADH; PG(16:0/16:0); Phosphate; Pyrophosphate; Undecanoyl-CoA; Water

## Description
Cardiolipin (CL) is an important component of the inner mitochondrial membrane where it constitutes about 20% of the total lipid composition. It is essential for the optimal function of numerous enzymes that are involved in mitochondrial energy metabolism (Wikipedia). Cardiolipin biosynthesis occurs mainly in the mitochondria, but there also exists an alternative synthesis route for CDP-diacylglycerol that takes place in the endoplasmic reticulum. This second route may supplement this pathway. All membrane-localized enzymes are coloured dark green in the image. First, dihydroxyacetone phosphate (or glycerone phosphate) from glycolysis is used by the cytosolic enzyme glycerol-3-phosphate dehydrogenase [NAD(+)] to synthesize sn-glycerol 3-phosphate. Second, the mitochondrial outer membrane enzyme glycerol-3-phosphate acyltransferase esterifies an acyl-group to the sn-1 position of sn-glycerol 3-phosphate to form 1-acyl-sn-glycerol 3-phosphate (lysophosphatidic acid or LPA). Third, the enzyme 1-acyl-sn-glycerol-3-phosphate acyltransferase converts LPA into phosphatidic acid (PA or 1,2-diacyl-sn-glycerol 3-phosphate) by esterifying an acyl-group to the sn-2 position of the glycerol backbone. PA is then transferred to the inner mitochondrial membrane to continue cardiolipin synthesis. Fourth, magnesium-dependent phosphatidate cytidylyltransferase catalyzes the conversion of PA into CDP-diacylglycerol. Fifth, CDP-diacylglycerol--glycerol-3-phosphate 3-phosphatidyltransferase synthesizes phosphatidylglycerophosphate (PGP). Sixth, phosphatidylglycerophosphatase and protein-tyrosine phosphatase dephosphorylates PGP to form phosphatidylglycerol (PG). Last, cardiolipin synthase catalyzes the synthesis of cardiolipin by transferring a phosphatidyl group from a second CDP-diacylglycerol to PG. It requires a divalent metal cation cofactor.

## References
PMID 16678169, PMID 21173190, PMID 22409430, PMID 18238778, PMID 24549054, PMID 7772607, PMID 14702039, PMID 17974005